A KEGG organism pathway
Organism: Pseudomonas putida ND6 (Prokaryotes > Bacteria > other Gammaproteobacteria > Pseudomonas)
Genes are placed on KEGG's reference pathway by orthology. The organism may not use every step.

Reaction sequence 1
Step 1: Uracil <=> 5,6-Dihydrouracil. 5,6-Dihydrouracil + NAD+ <=> Uracil + NADH + H+ (R00977, EC 1.3.1.1). Catalysed by dihydropyrimidine dehydrogenase (NAD+) subunit PreT: YSA_08711; dihydropyrimidine dehydrogenase (NAD+) subunit PreA: YSA_08710.
Step 2: 5,6-Dihydrouracil <=> 3-Ureidopropionate. 5,6-Dihydrouracil + H2O <=> 3-Ureidopropionate (R02269, EC 3.5.2.2). Catalysed by dihydropyrimidinase: YSA_08712.
Step 3: 3-Ureidopropionate => beta-Alanine. 3-Ureidopropionate + H2O <=> beta-Alanine + CO2 + Ammonia (R00905, EC 3.5.1.6). Catalysed by beta-ureidopropionase / N-carbamoyl-L-amino-acid hydrolase: YSA_06279, YSA_08715.
Step 4: New starting compound: Thymine <=> (R)-5,6-Dihydrothymine. (R)-5,6-Dihydrothymine + NAD+ <=> Thymine + NADH + H+ (R11026, EC 1.3.1.1). Catalysed by dihydropyrimidine dehydrogenase (NAD+) subunit PreT: YSA_08711; dihydropyrimidine dehydrogenase (NAD+) subunit PreA: YSA_08710.
Step 5: (R)-5,6-Dihydrothymine <=> (R)-3-Ureidoisobutyrate. (R)-5,6-Dihydrothymine + H2O <=> (R)-3-Ureidoisobutyrate (R03055, EC 3.5.2.2). Catalysed by dihydropyrimidinase: YSA_08712.
Step 6: (R)-3-Ureidoisobutyrate => (R)-3-Amino-2-methylpropanoate. (R)-3-Ureidoisobutyrate + H2O <=> (R)-3-Amino-2-methylpropanoate + CO2 + Ammonia (R04666, EC 3.5.1.6). Catalysed by beta-ureidopropionase / N-carbamoyl-L-amino-acid hydrolase: YSA_06279, YSA_08715.

Reaction sequence 2
Step 1: UDP => dUDP. dUDP + Thioredoxin disulfide + H2O <=> Thioredoxin + UDP (R02018, EC 1.17.4.1). Catalysed by ribonucleoside-diphosphate reductase alpha chain: YSA_07437; ribonucleoside-diphosphate reductase beta chain: YSA_07431.
Step 2: dUDP <=> dUTP. ATP + dUDP <=> ADP + dUTP (R02331, EC 2.7.4.6). Catalysed by nucleoside-diphosphate kinase: YSA_06783.
Step 3: dUTP => dUMP. dUTP + H2O <=> dUMP + Diphosphate (R02100, EC 3.6.1.23). Catalysed by dUTP diphosphatase: YSA_04815.
Step 4: dUMP => dTMP. dUMP + 5,10-Methylenetetrahydrofolate <=> Dihydrofolate + dTMP (R02101, EC 2.1.1.45). Catalysed by thymidylate synthase: YSA_04412.
Step 5: dTMP => dTDP. ATP + dTMP <=> ADP + dTDP (R02094, EC 2.7.4.9). Catalysed by dTMP kinase: YSA_01896.
Step 6: dTDP <=> dTTP. ATP + dTDP <=> ADP + dTTP (R02093, EC 2.7.4.6). Catalysed by nucleoside-diphosphate kinase: YSA_06783.

Reaction sequence 3
Step 1: UMP <=> UDP. ATP + UMP <=> ADP + UDP (R00158, EC 2.7.4.22). Catalysed by uridylate kinase: YSA_02575.
Step 2: UDP <=> UTP. ATP + UDP <=> ADP + UTP (R00156, EC 2.7.4.6). Catalysed by nucleoside-diphosphate kinase: YSA_06783.
Step 3: UTP => CTP. ATP + UTP + Ammonia <=> ADP + Orthophosphate + CTP (R00571, EC 6.3.4.2). Catalysed by CTP synthase: YSA_02550. Alternatively: ATP + UTP + L-Glutamine + H2O <=> ADP + Orthophosphate + CTP + L-Glutamate (R00573, EC 6.3.4.2). Catalysed by CTP synthase: YSA_02550.
Step 4: CTP <=> CDP. ATP + CDP <=> ADP + CTP (R00570, EC 2.7.4.6). Catalysed by nucleoside-diphosphate kinase: YSA_06783.

Reaction sequence 4
Step 1: ADP => dADP. dADP + Thioredoxin disulfide + H2O <=> Thioredoxin + ADP (R02017, EC 1.17.4.1). Catalysed by ribonucleoside-diphosphate reductase alpha chain: YSA_07437; ribonucleoside-diphosphate reductase beta chain: YSA_07431.
Step 2: dADP => dATP. ATP + dADP <=> ADP + dATP (R01137, EC 2.7.4.6). Catalysed by nucleoside-diphosphate kinase: YSA_06783.
Step 3: New starting compound: GDP => dGDP. dGDP + Thioredoxin disulfide + H2O <=> GDP + Thioredoxin (R02019, EC 1.17.4.1). Catalysed by ribonucleoside-diphosphate reductase alpha chain: YSA_07437; ribonucleoside-diphosphate reductase beta chain: YSA_07431.
Step 4: dGDP => dGTP. ATP + dGDP <=> ADP + dGTP (R01857, EC 2.7.4.6). Catalysed by nucleoside-diphosphate kinase: YSA_06783.
Step 5: New starting compound: CDP => dCDP. dCDP + Thioredoxin disulfide + H2O <=> Thioredoxin + CDP (R02024, EC 1.17.4.1). Catalysed by ribonucleoside-diphosphate reductase alpha chain: YSA_07437; ribonucleoside-diphosphate reductase beta chain: YSA_07431.
Step 6: dCDP <=> dCTP. ATP + dCDP <=> ADP + dCTP (R02326, EC 2.7.4.6). Catalysed by nucleoside-diphosphate kinase: YSA_06783.
Step 7: New starting compound: UDP => dUDP. Reaction R02018 (YSA_07437, YSA_07431), as in step 1 of reaction sequence 2.
Step 8: dUDP <=> dUTP. Reaction R02331 (YSA_06783), as in step 2 of reaction sequence 2.

Reaction sequence 5
Step 1: L-Glutamine => Carbamoyl phosphate. 2 ATP + L-Glutamine + HCO3- + H2O <=> 2 ADP + Orthophosphate + L-Glutamate + Carbamoyl phosphate (R00575, EC 6.3.5.5). Catalysed by carbamoyl-phosphate synthase large subunit: YSA_03410; carbamoyl-phosphate synthase small subunit: YSA_03414.
Step 2: Carbamoyl phosphate => N-Carbamoyl-L-aspartate. Carbamoyl phosphate + L-Aspartate <=> Orthophosphate + N-Carbamoyl-L-aspartate (R01397, EC 2.1.3.2). Catalysed by aspartate carbamoyltransferase catalytic subunit: YSA_04095.
Step 3: N-Carbamoyl-L-aspartate <=> (S)-Dihydroorotate. (S)-Dihydroorotate + H2O <=> N-Carbamoyl-L-aspartate (R01993, EC 3.5.2.3). Catalysed by dihydroorotase: YSA_04097, YSA_07254.
Step 4: (S)-Dihydroorotate <=> Orotate. (S)-Dihydroorotate + Quinone <=> Orotate + Hydroquinone (R01868, EC 1.3.5.2). Catalysed by dihydroorotate dehydrogenase: YSA_01595.
Step 5: Orotate + 5-Phospho-alpha-D-ribose 1-diphosphate <=> Orotidine 5'-phosphate. Orotidine 5'-phosphate + Diphosphate <=> Orotate + 5-Phospho-alpha-D-ribose 1-diphosphate (R01870, EC 2.4.2.10). Catalysed by orotate phosphoribosyltransferase: YSA_04820.
Step 6: Orotidine 5'-phosphate => UMP. Orotidine 5'-phosphate <=> UMP + CO2 (R00965, EC 4.1.1.23). Catalysed by orotidine-5'-phosphate decarboxylase: YSA_02125.

Further reactions
* 3-Oxopropanoate => 3-Hydroxypropanoate. 3-Hydroxypropanoate + NADP+ <=> 3-Oxopropanoate + NADPH + H+ (R09289, EC 1.1.1.-). Catalysed by 3-hydroxy acid dehydrogenase / malonic semialdehyde reductase: YSA_03837, YSA_05994.
* Uracil => UMP. UMP + Diphosphate <=> Uracil + 5-Phospho-alpha-D-ribose 1-diphosphate (R00966, EC 2.4.2.9). Catalysed by uracil phosphoribosyltransferase: YSA_06559; pyrimidine operon attenuation protein / uracil phosphoribosyltransferase: YSA_04094, YSA_10839.
* UMP => Uridine. UMP + H2O <=> Uridine + Orthophosphate (R00963, EC 3.1.3.5). Catalysed by 5'-nucleotidase: YSA_00512, YSA_02819; 5'/3'-nucleotidase: YSA_02531.
* UMP => Uracil. UMP + H2O <=> Uracil + D-Ribose 5-phosphate (R12955, EC 3.2.2.10). Catalysed by pyrimidine/purine-5'-nucleotide nucleosidase: YSA_09487.
* Uridine <=> Uracil. Uridine + Orthophosphate <=> Uracil + alpha-D-Ribose 1-phosphate (R01876, EC 2.4.2.2). Catalysed by purine/pyrimidine-nucleoside phosphorylase: YSA_08340.
* dUMP => dUDP. ATP + dUMP <=> ADP + dUDP (R02098, EC 2.7.4.9). Catalysed by dTMP kinase: YSA_01896.
* dUMP => Deoxyuridine. dUMP + H2O <=> Deoxyuridine + Orthophosphate (R02102, EC 3.1.3.5). Catalysed by 5'-nucleotidase: YSA_00512, YSA_02819; 5'/3'-nucleotidase: YSA_02531.
* dTMP => Thymidine. dTMP + H2O <=> Thymidine + Orthophosphate (R01569, EC 3.1.3.5). Catalysed by 5'-nucleotidase: YSA_00512, YSA_02819; 5'/3'-nucleotidase: YSA_02531.
* dTMP => Thymine. dTMP + H2O <=> Thymine + 2-Deoxy-D-ribose 1-phosphate (R12956, EC 3.2.2.10). Catalysed by pyrimidine/purine-5'-nucleotide nucleosidase: YSA_09487.
* Thymidine <=> Thymine + 2-Deoxy-D-ribose 1-phosphate. Thymidine + Orthophosphate <=> Thymine + 2-Deoxy-D-ribose 1-phosphate (R01570, EC 2.4.2.2). Catalysed by purine/pyrimidine-nucleoside phosphorylase: YSA_08340.
* dTTP => dTMP. dTTP + H2O <=> dTMP + Diphosphate (R11323, EC 3.6.1.9, 3.6.1.-). Catalysed by nucleoside triphosphate diphosphatase: YSA_02466; nucleoside triphosphate pyrophosphatase: YSA_06965.
* UTP => UMP. UTP + H2O <=> UMP + Diphosphate (R00662, EC 3.6.1.9, 3.6.1.-). Catalysed by nucleoside triphosphate diphosphatase: YSA_02466; nucleoside triphosphate pyrophosphatase: YSA_06965; UTP pyrophosphatase: YSA_04013.
* CTP => CMP. CTP + H2O <=> CMP + Diphosphate (R00515, EC 3.6.1.9, 3.6.1.-). Catalysed by nucleoside triphosphate diphosphatase: YSA_02466; nucleoside triphosphate pyrophosphatase: YSA_06965.
* CMP => Cytosine. CMP + H2O <=> Cytosine + D-Ribose 5-phosphate (R00510, EC 3.2.2.10). Catalysed by pyrimidine/purine-5'-nucleotide nucleosidase: YSA_09487.
* Cytosine => Uracil. Cytosine + H2O <=> Uracil + Ammonia (R00974, EC 3.5.4.1). Catalysed by cytosine/creatinine deaminase: YSA_10696.
* Cytosine <=> Cytidine. Cytidine + Orthophosphate <=> Cytosine + alpha-D-Ribose 1-phosphate (R02296, EC 2.4.2.2). Catalysed by purine/pyrimidine-nucleoside phosphorylase: YSA_08340.
* CMP => Cytidine. CMP + H2O <=> Cytidine + Orthophosphate (R00511, EC 3.1.3.5). Catalysed by 5'-nucleotidase: YSA_00512, YSA_02819; 5'/3'-nucleotidase: YSA_02531.
* CMP <=> CDP. ATP + CMP <=> ADP + CDP (R00512, EC 2.7.4.25). Catalysed by CMP/dCMP kinase: YSA_02234.
* dCMP => Deoxycytidine. dCMP + H2O <=> Deoxycytidine + Orthophosphate (R01664, EC 3.1.3.5). Catalysed by 5'-nucleotidase: YSA_00512, YSA_02819; 5'/3'-nucleotidase: YSA_02531.
* dCMP <=> dCDP. ATP + dCMP <=> ADP + dCDP (R01665, EC 2.7.4.25). Catalysed by CMP/dCMP kinase: YSA_02234.
* 2'-Deoxy-5-hydroxymethylcytidine-5'-diphosphate => 2'-Deoxy-5-hydroxymethylcytidine-5'-triphosphate. 2'-Deoxy-5-hydroxymethylcytidine-5'-diphosphate + ATP <=> 2'-Deoxy-5-hydroxymethylcytidine-5'-triphosphate + ADP (R00139, EC 2.7.4.6). Catalysed by nucleoside-diphosphate kinase: YSA_06783.
* dCTP => dUTP. dCTP + H2O <=> dUTP + Ammonia (R02325, EC 3.5.4.13). Catalysed by dCTP deaminase: YSA_07280.
* 5-Methylcytosine => Thymine. 5-Methylcytosine + H2O <=> Thymine + Ammonia (R01411, EC 3.5.4.1). Catalysed by cytosine/creatinine deaminase: YSA_10696.
* 3'-UMP => Uridine. 3'-UMP + H2O <=> Uridine + Orthophosphate (R01877, EC 3.1.3.6). Catalysed by 5'/3'-nucleotidase: YSA_02531.
* 3'-CMP => Cytidine. 3'-CMP + H2O <=> Cytidine + Orthophosphate (R02370, EC 3.1.3.6). Catalysed by 5'/3'-nucleotidase: YSA_02531.

The pathway described above: Pyrimidine metabolism - Pseudomonas putida ND6
KEGG pathway ppi00240
Class: Metabolism > Nucleotide metabolism

Modules complete in this genome
* Pyrimidine degradation, uracil => beta-alanine, thymine => 3-aminoisobutanoate (M00046)
* Pyrimidine ribonucleotide biosynthesis, UMP => UDP/UTP,CDP/CTP (M00052)
* Deoxyribonucleotide biosynthesis, ADP/GDP/CDP/UDP => dATP/dGTP/dCTP/dUTP (M00053)
* Pyrimidine deoxyribonucleotide biosynthesis, UDP => dTTP (M00938)
